AGORA2 Helicobacter pylori Shi112, a genome-scale metabolic model of Helicobacter pylori Shi112: subsystems with one or two reactions
Reactions are grouped by the subsystem they have in other AGORA2 strains.

Ascorbate and aldarate metabolism
1. 2-Dehydro-3-deoxy-L-arabinonate hydro-lyase (2DDPENTHL), EC 4.2.1.43
   2-Dehydro-3-deoxy-L-pentonate -> 2,5-Dioxopentanoate + H2O  (cytoplasm)
   Genes: WP_000659844.1 or HPSH112_RS00235
2. L-Gulono-1,4-lactone lactonohydrolase (LGCN14LACH)
   L-gulono-1,4-lactone + H2O <-> L-gulonate + H+  (cytoplasm)
   Genes: WP_000173943.1

Benzoate degradation
1. 4-oxalocrotonate tautomerase (2HMCOXT), EC 5.3.2.6
   2-Hydroxymuconate <-> 4-Oxalocrotonate  (cytoplasm)
   Genes: HPSH112_RS04695

Butanoate metabolism
1. 2-hydroxyglutarate dehydrogenase (2HYDOGDH), EC 1.1.99.2
   2-Oxoglutarate + H+ + NADH <-> 2-hydroxyglutarate + NAD+  (cytoplasm)
   Genes: WP_000285157.1 or HPSH112_RS00485

Zeatin biosynthesis
1. 2-Isopentenyl-diphosphate:ATP delta2-isopentenyltransferase (2IPDPIPT)
   ATP + Dimethylallyl diphosphate + H+ <-> Isopentenyladenosine-5-triphosphate + Diphosphate  (cytoplasm)
   Genes: WP_000601393.1 or HPSH112_RS06075
2. 2-Isopentenyl-diphosphate:ADP delta2-isopentenyltransferase (IPDPIPT)
   ADP + Dimethylallyl diphosphate + H+ <-> Isopnetenyladenosine-5-diphosphate + Diphosphate  (cytoplasm)
   Genes: WP_000601393.1 or HPSH112_RS06075

Carbon fixation pathways in prokaryotes
1. 3-Hydroxypropionyl-CoA hydro-lyase (3HPCOAHL)
   3-hydroxypropanoyl-CoA(4-) <-> H2O + acryloyl-CoA(4-)  (cytoplasm)
   Genes: WP_001124058.1 or HPSH112_RS05370

Aminobenzoate degradation
1. 4 hydroxybenzoate carboxy lyase phenol forming (4HBZCL)
   4-hydroxybenzoate + H+ <-> CO2 + Phenol  (cytoplasm)
   Genes: WP_000968158.1
2. Acylamide aminohydrolase (BZAMAH), EC 3.5.1.4
   Benzamide + H2O -> benzoate + Ammonium  (cytoplasm)
   Genes: HPSH112_RS01720

Plant polysaccharide degradation
1. UDP-apiose:apigenin 7-O-beta-D-glucoside 2-O-beta-D-apiofuranosyltransferase (ABGAFT)
   Apigenin 7-O-beta-D-glucoside + UDP-apiose <-> Apigenin 7-O-[beta-D-apiosyl-(1->2)-beta-D-glucoside] + H+ + UDP  (cytoplasm)
   Genes: HPSH112_RS01655

Steroid metabolism
1. Acetyl-CoA:cortisol O-acetyltransferase (ACCOACORAT)
   Acetyl-CoA + cortisol <-> CoA + Hydrocortisone acetate  (cytoplasm)
   Genes: WP_000886307.1

Nucleotide salvage pathway
1. Adenine Phosphoribosyltransferase (ADPT), EC 2.4.2.7, 2.4.2.8
   Adenine + 5-Phospho-alpha-D-ribose 1-diphosphate -> AMP + Diphosphate  (cytoplasm)
   Genes: HPSH112_RS04060 or WP_001006144.1
2. Guanine Phosphoribosyltransferase (GUAPRT), EC 2.4.2.22, 2.4.2.7, 2.4.2.8
   Guanine + 5-Phospho-alpha-D-ribose 1-diphosphate -> GMP + Diphosphate  (cytoplasm)
   Genes: HPSH112_RS03270

Atrazine degradation
1. biuret amidohydrolase (BUAMDH)
   Biuret + H2O <-> Allophanate + Ammonium  (cytoplasm)
   Genes: HPSH112_RS02980 or WP_001185887.1
2. Biuret amidohydrolase (BURTADH)
   Biuret + H2O + H+ <-> CO2 + Ammonium + Urea  (cytoplasm)
   Genes: HPSH112_RS02980 or WP_001185887.1

Transport, extracellular
1. Benzamide diffusion extracellular to periplasm (BZAMtex)
   Benzamide [extracellular] <-> Benzamide [periplasm]

C5-branched dibasic acid metabolism
1. (3S)-citryl-CoA oxaloacetate-lyase (acetyl-CoA-forming) (CCOAOAAL)
   (3S)-Citryl-CoA <-> Acetyl-CoA + H+ + Oxaloacetate  (cytoplasm)
   Genes: HPSH112_RS01715 or WP_000182685.1

Oxidative phosphorylation
1. Cytochrome c peroxidase (CCP), EC 1.11.1.5
   2 Ferrocytochrome C + Hydrogen peroxide + 2 H+ -> 2 Ferricytochrome c + 2 H2O  (cytoplasm)
   Genes: WP_000881215.1
2. Inorganic Diphosphatase (PPA), EC 3.6.1.1
   H2O + Diphosphate -> H+ + 2 phosphate  (cytoplasm)
   Genes: HPSH112_RS03815 or WP_001047364.1

Squalene and cholesterol synthesis
1. Diphosphomevalonate Decarboxylase, Cytosol (DPMVDc)
   (R)-5-Diphosphomevalonate + ATP -> ADP + CO2 + Isopentenyl diphosphate + phosphate  (cytoplasm)
   Genes: WP_000576200.1
2. (2E,6E)-farnesyl-diphosphate diphosphate-lyase(alpha-farnesene-forming) (FDPDPL)
   Farnesyl diphosphate <-> alpha-Farnesene + Diphosphate  (cytoplasm)
   Genes: WP_001094045.1 or HPSH112_RS03605

tRNA Charging
1. glutamyl-tRNA reductase (GLUTRR), EC 1.2.1.70
   L-Glutamyl-tRNA(Glu) + H+ + NADPH -> L-Glutamate 1-semialdehyde + NADP+ + tRNA (Glu)  (cytoplasm)
   Genes: HPSH112_RS01445 or WP_000418277.1
2. Glutamyl-tRNA synthetase (GLUTRS), EC 6.1.1.17
   ATP + L-glutamate + tRNA (Glu) -> AMP + L-Glutamyl-tRNA(Glu) + Diphosphate  (cytoplasm)
   Genes: HPSH112_RS02495

Geraniol degradation
1. geranial:NAD+ oxidoreductase (GRNLOR)
   H2O + NAD+ + trans-Citral <-> Geranic acid + 2 H+ + NADH  (cytoplasm)
   Genes: HPSH112_RS05835 or WP_000860923.1

Sphingolipid metabolism
1. Sphingomyelin Phosphodiesterase (HMR_0795), EC 3.1.4.12
   H2O + sphingomyelin betaine -> choline phosphate(1-) + N-acylsphingosine + H+  (cytoplasm)
   Genes: HPSH112_RS00525 or WP_000737607.1

Selenoamino acid metabolism
1. Cystathionine Gamma-Lyase (HMR_7137), EC 4.4.1.1
   H2O + selenomethionine <-> 2-Oxobutanoate + Methaneselenol + Ammonium  (cytoplasm)
   Genes: 1163740.3.106.peg
2. Selanocystathionine Beta-Synthase (SELCYSTS), EC 4.2.1.22
   Selenohomocysteine + L-serine -> H2O + Selenocystathionine  (cytoplasm)
   Genes: HPSH112_RS00540

Histidine metabolism
1. iad[c] amidohydrolase (INHINDH), EC 3.5.1.4
   H2O + Indole-3-acetamide -> indole-3-acetate + Ammonium  (cytoplasm)
   Genes: HPSH112_RS01720
2. Imidazolonepropionase (IZPN), EC 3.5.2.7
   4-Imidazolone-5-propanoate + H2O -> N-Formimidoyl-L-glutamate + H+  (cytoplasm)
   Genes: HPSH112_RS07670 or WP_000604424.1

Taurine and hypotaurine metabolism
1. 3-Sulfoalanine Carboxy-Lyase (LCYSTCBOXL), EC 4.1.1.15, 4.1.1.29
   L-cysteate(1-) + H+ -> CO2 + Taurine  (cytoplasm)
   Genes: WP_001158612.1 or HPSH112_RS05030
2. L-arginine:taurine amidinotransferase (TAUAT)
   L-arginine + Taurine <-> Ornithine + Taurocyamine  (cytoplasm)
   Genes: WP_001155051.1 or HPSH112_RS07465

Histone phosphorylation
1. [Protein]-L-serine epimerase (LSERE)
   Protein serine <-> [Protein]-D-serine  (cytoplasm)
   Genes: WP_000690404.1 or HPSH112_RS04170

Limonene and pinene degradation
1. cis-2-Methyl-5-isopropylhexa-2,5-dienal dehydrogenase (MIPHDDH)
   cis-2-Methyl-5-isopropylhexa-2,5-dienal + H2O + NAD+ <-> cis-2-Methyl-5-isopropylhexa-2,5-dienoic acid + 2 H+ + NADH  (cytoplasm)
   Genes: WP_000860923.1 or HPSH112_RS05835
2. trans-2-Methyl-5-isopropylhexa-2,5-dienal dehydrogenase (TMIPHDH)
   H2O + NAD+ + trans-2-Methyl-5-isopropylhexa-2,5-dienal <-> 2 H+ + NADH + trans-2-Methyl-5-isopropylhexa-2,5-dienoic acid  (cytoplasm)
   Genes: HPSH112_RS05835 or WP_000860923.1

Naphthalene degradation
1. Spore photoproduct lyase (EC 4.1.99.-) (NP2MSUCCS)
   2-Methylnaphthalene + Fumarate -> Naphthyl-2-methyl-succinic acid  (cytoplasm)
   Genes: WP_000601468.1

Cyanoamino acid metabolism
1. (Z)-phenylacetaldehyde-oxime hydro-lyase (PACALDOHL)
   (Z)-Phenylacetaldehyde oxime <-> Benzyl cyanide + H2O  (cytoplasm)
   Genes: WP_000917977.1 or HPSH112_RS04780

Starch and sucrose metabolism
1. Sucrose:sucrose 1F-beta-D-fructosyltransferase (S1FBFRCTSLT)
   2 Sucrose <-> 1F-beta-D-Fructosylsucrose + D-glucose  (cytoplasm)
   Genes: WP_000559497.1

Isoquinoline alkaloid biosynthesis
1. S-Adenosyl-L-methionine:unsaturated-phospholipid methyltransferase (SALMMT)
   S-Adenosyl-L-methionine + Phospholipid olefinic fatty acid <-> S-Adenosyl-L-homocysteine + H+ + Phospholipid methylene fatty acid  (cytoplasm)
   Genes: HPSH112_RS07405

Others
1. Peptide-methionine thioredoxin-disulfide S-oxidoreductase (TRDOXOX)
   H2O + Peptide-L-methionine + Oxidized thioredoxin <-> Peptide-L-methionine (R)-S-oxide + Reduced thioredoxin  (cytoplasm)
   Genes: HPSH112_RS01165 or WP_000866564.1

CoA catabolism
1. ATP:Pantothenate 4-Phosphotransferase (r0679), EC 2.7.1.33
   N-[(R)-pantothenoyl]-L-cysteinate + ATP <-> N-((R)-4-Phosphopantothenoyl)-L-cysteine + ADP + H+  (cytoplasm)
   Genes: WP_041199796.1

Bile acid synthesis
1. Alcohol Dehydrogenase Bile Acid Biosynthesis (r0739)
   NAD+ + 5beta-cholestane-3alpha,7alpha,26-triol <-> H+ + NADH + 3alpha,7alpha-dihydroxy-5beta-cholestan-26-al  (cytoplasm)
   Genes: HPSH112_RS05390